Nucleotide salvage pathway in Staphylococcus aureus subsp aureus 333
Subsystem of AGORA2 Staphylococcus aureus subsp aureus 333, a genome-scale metabolic model of Staphylococcus aureus subsp aureus 333, version 2.01. It holds 4 reactions and 4 genes.

1. Adenine Phosphoribosyltransferase, EC 2.4.2.7, 2.4.2.8
   Adenine + 5-Phospho-alpha-D-ribose 1-diphosphate → AMP + Diphosphate  (cytosol)
   Genes: B704_RS0106690

2. Guanine Phosphoribosyltransferase, EC 2.4.2.22, 2.4.2.7, 2.4.2.8
   Guanine + 5-Phospho-alpha-D-ribose 1-diphosphate → GMP + Diphosphate  (cytosol)
   Genes: B704_RS0112715

3. Hypoxanthine Phosphoribosyltransferase (Hypoxanthine), EC 2.4.2.8
   Hypoxanthine + 5-Phospho-alpha-D-ribose 1-diphosphate → IMP + Diphosphate  (cytosol)
   Genes: B704_RS0112715

4. uracil phosphoribosyltransferase, EC 2.4.2.9
   5-Phospho-alpha-D-ribose 1-diphosphate + uracil → Diphosphate + UMP  (cytosol)
   Genes: (B704_RS0102780 or B704_RS0114060) and B704_RS0102780

Genes: B704_RS0106690, B704_RS0112715, B704_RS0102780, B704_RS0114060